Pathway: Nucleotide metabolism - Wolbachia endosymbiont of Drosophila yakuba
KEGG pathway wey01232
Organism: Wolbachia endosymbiont of Drosophila yakuba (Prokaryotes > Bacteria > Alphaproteobacteria > Wolbachia)
Projected from a reference pathway through KEGG orthologs, so not all of it need apply to this organism.
Class: Pathway map

## Deoxyribonucleotide biosynthesis, ADP/GDP/CDP/UDP => dATP/dGTP/dCTP/dUTP (module M00053, complete in this genome)
(1) ADP => dADP. dADP + Thioredoxin disulfide + H2O <=> Thioredoxin + ADP (R02017, EC 1.17.4.1). Catalysed by ribonucleoside-diphosphate reductase alpha chain: nrdA (wYak_02870); ribonucleoside-diphosphate reductase beta chain: nrdB (wYak_02460).
(2) dADP <=> dATP. ATP + dADP <=> ADP + dATP (R01137, EC 2.7.4.6). Catalysed by nucleoside-diphosphate kinase: ndk (wYak_08690).
(3) New starting compound: GDP => dGDP. dGDP + Thioredoxin disulfide + H2O <=> GDP + Thioredoxin (R02019, EC 1.17.4.1). Catalysed by ribonucleoside-diphosphate reductase alpha chain: nrdA; ribonucleoside-diphosphate reductase beta chain: nrdB.
(4) dGDP <=> dGTP. ATP + dGDP <=> ADP + dGTP (R01857, EC 2.7.4.6). Catalysed by nucleoside-diphosphate kinase: ndk.
(5) New starting compound: CDP => dCDP. dCDP + Thioredoxin disulfide + H2O <=> Thioredoxin + CDP (R02024, EC 1.17.4.1). Catalysed by ribonucleoside-diphosphate reductase alpha chain: nrdA; ribonucleoside-diphosphate reductase beta chain: nrdB.
(6) dCDP <=> dCTP. ATP + dCDP <=> ADP + dCTP (R02326, EC 2.7.4.6). Catalysed by nucleoside-diphosphate kinase: ndk.
(7) New starting compound: UDP <=> dUDP. dUDP + Thioredoxin disulfide + H2O <=> Thioredoxin + UDP (R02018, EC 1.17.4.1). Catalysed by ribonucleoside-diphosphate reductase alpha chain: nrdA; ribonucleoside-diphosphate reductase beta chain: nrdB.
(8) dUDP <=> dUTP. ATP + dUDP <=> ADP + dUTP (R02331, EC 2.7.4.6). Catalysed by nucleoside-diphosphate kinase: ndk.

## Pyrimidine deoxyribonucleotide biosynthesis, UDP => dTTP (module M00938, complete in this genome)
(1) UDP <=> dUDP. Reaction R02018 (nrdA, nrdB), as in step 7 of module M00053.
(2) dUDP <=> dUTP. Reaction R02331 (ndk), as in step 8 of module M00053.
(3) dUTP => dUMP. dUTP + H2O <=> dUMP + Diphosphate (R02100, EC 3.6.1.23). Catalysed by dUTP diphosphatase: dut (wYak_02720).
(4) dUMP => dTMP. 5,10-Methylenetetrahydrofolate + dUMP + NADPH + H+ <=> Tetrahydrofolate + dTMP + NADP+ (R06613, EC 2.1.1.148). Catalysed by thymidylate synthase (FAD): thyX (wYak_08560).
(5) dTMP => dTDP. ATP + dTMP <=> ADP + dTDP (R02094, EC 2.7.4.9). Catalysed by dTMP kinase: tmk (wYak_11590).
(6) dTDP <=> dTTP. ATP + dTDP <=> ADP + dTTP (R02093, EC 2.7.4.6). Catalysed by nucleoside-diphosphate kinase: ndk.

## Guanine ribonucleotide biosynthesis, IMP => GDP,GTP (module M00050, complete in this genome)
(1) IMP => Xanthosine 5'-phosphate. IMP + NAD+ + H2O <=> Xanthosine 5'-phosphate + NADH + H+ (R01130, EC 1.1.1.205). Catalysed by IMP dehydrogenase: guaB (wYak_03760).
(2) Xanthosine 5'-phosphate => GMP. ATP + Xanthosine 5'-phosphate + Ammonia <=> AMP + Diphosphate + GMP (R01230, EC 6.3.5.2). Catalysed by GMP synthase (glutamine-hydrolysing): guaA (wYak_02880). Alternatively: ATP + Xanthosine 5'-phosphate + L-Glutamine + H2O <=> AMP + Diphosphate + GMP + L-Glutamate (R01231, EC 6.3.5.2). Catalysed by GMP synthase (glutamine-hydrolysing): guaA.
(3) GMP <=> GDP. ATP + GMP <=> ADP + GDP (R00332, EC 2.7.4.8). Catalysed by guanylate kinase: gmk (wYak_01130).
(4) GDP <=> GTP. ATP + GDP <=> ADP + GTP (R00330, EC 2.7.4.6). Catalysed by nucleoside-diphosphate kinase: ndk.

## Pyrimidine ribonucleotide biosynthesis, UMP => UDP/UTP,CDP/CTP (module M00052, complete in this genome)
(1) UMP <=> UDP. ATP + UMP <=> ADP + UDP (R00158, EC 2.7.4.22). Catalysed by uridylate kinase: pyrH (wYak_10410).
(2) UDP <=> UTP. ATP + UDP <=> ADP + UTP (R00156, EC 2.7.4.6). Catalysed by nucleoside-diphosphate kinase: ndk.
(3) UTP => CTP. ATP + UTP + Ammonia <=> ADP + Orthophosphate + CTP (R00571, EC 6.3.4.2). Catalysed by CTP synthase: pyrG (wYak_00900). Alternatively: ATP + UTP + L-Glutamine + H2O <=> ADP + Orthophosphate + CTP + L-Glutamate (R00573, EC 6.3.4.2). Catalysed by CTP synthase: pyrG.
(4) CTP <=> CDP. ATP + CDP <=> ADP + CTP (R00570, EC 2.7.4.6). Catalysed by nucleoside-diphosphate kinase: ndk.

## Adenine ribonucleotide biosynthesis, IMP => ADP,ATP (module M00049, complete in this genome)
(1) IMP => N6-(1,2-Dicarboxyethyl)-AMP. GTP + IMP + L-Aspartate <=> GDP + Orthophosphate + N6-(1,2-Dicarboxyethyl)-AMP (R01135, EC 6.3.4.4). Catalysed by adenylosuccinate synthase: purA (wYak_01930).
(2) N6-(1,2-Dicarboxyethyl)-AMP => AMP. N6-(1,2-Dicarboxyethyl)-AMP <=> Fumarate + AMP (R01083, EC 4.3.2.2). Catalysed by adenylosuccinate lyase: purB (wYak_05230).
(3) AMP <=> ADP. ATP + AMP <=> 2 ADP (R00127, EC 2.7.4.3). Catalysed by adenylate kinase: adk (wYak_04090).
(4) ADP <=> ATP. ATP + NDP <=> ADP + Nucleoside triphosphate (R00331, EC 2.7.4.6). Catalysed by nucleoside-diphosphate kinase: ndk.

## Further reactions
- IMP => Inosine. IMP + H2O <=> Inosine + Orthophosphate (R01126, EC 3.1.3.5). Catalysed by 5'/3'-nucleotidase: surE (wYak_07700).
- AMP => Adenosine. AMP + H2O <=> Adenosine + Orthophosphate (R00183, EC 3.1.3.5). Catalysed by 5'/3'-nucleotidase: surE.
- GMP => Guanosine. GMP + H2O <=> Guanosine + Orthophosphate (R01227, EC 3.1.3.5). Catalysed by 5'/3'-nucleotidase: surE.
- dGTP => Deoxyguanosine. dGTP + H2O <=> Deoxyguanosine + Triphosphate (R01856, EC 3.1.5.1). Catalysed by dGTPase: wYak_04530.
- dGMP => Deoxyguanosine. dGMP + H2O <=> Deoxyguanosine + Orthophosphate (R01968, EC 3.1.3.5). Catalysed by 5'/3'-nucleotidase: surE.
- dGMP <=> dGDP. ATP + dGMP <=> ADP + dGDP (R02090, EC 2.7.4.8). Catalysed by guanylate kinase: gmk.
- UMP => Uridine. UMP + H2O <=> Uridine + Orthophosphate (R00963, EC 3.1.3.5). Catalysed by 5'/3'-nucleotidase: surE.
- CMP => Cytidine. CMP + H2O <=> Cytidine + Orthophosphate (R00511, EC 3.1.3.5). Catalysed by 5'/3'-nucleotidase: surE.
- dUMP => dUDP. ATP + dUMP <=> ADP + dUDP (R02098, EC 2.7.4.9). Catalysed by dTMP kinase: tmk.
- dUMP => Deoxyuridine. dUMP + H2O <=> Deoxyuridine + Orthophosphate (R02102, EC 3.1.3.5). Catalysed by 5'/3'-nucleotidase: surE.
- dCMP => Deoxycytidine. dCMP + H2O <=> Deoxycytidine + Orthophosphate (R01664, EC 3.1.3.5). Catalysed by 5'/3'-nucleotidase: surE.
- dCTP => dUTP. dCTP + H2O <=> dUTP + Ammonia (R02325, EC 3.5.4.13). Catalysed by dCTP deaminase: dcd (wYak_01590).
- dTMP => Thymidine. dTMP + H2O <=> Thymidine + Orthophosphate (R01569, EC 3.1.3.5). Catalysed by 5'/3'-nucleotidase: surE.
- dTTP => dTMP. dTTP + H2O <=> dTMP + Diphosphate (R11323, EC 3.6.1.-). Catalysed by nucleoside triphosphate pyrophosphatase: wYak_01970.
- Xanthosine 5'-phosphate => Xanthosine. Xanthosine 5'-phosphate + H2O <=> Xanthosine + Orthophosphate (R02719, EC 3.1.3.5). Catalysed by 5'/3'-nucleotidase: surE.
- UTP => UMP. UTP + H2O <=> UMP + Diphosphate (R00662, EC 3.6.1.-). Catalysed by nucleoside triphosphate pyrophosphatase: wYak_01970.
- CTP => CMP. CTP + H2O <=> CMP + Diphosphate (R00515, EC 3.6.1.-). Catalysed by nucleoside triphosphate pyrophosphatase: wYak_01970.
- dIDP <=> dITP. ATP + dIDP <=> ADP + dITP (R03530, EC 2.7.4.6). Catalysed by nucleoside-diphosphate kinase: ndk.
- 2'-Deoxyinosine 5'-phosphate => Deoxyinosine. 2'-Deoxyinosine 5'-phosphate + H2O <=> Deoxyinosine + Orthophosphate (R12958, EC 3.1.3.5). Catalysed by 5'/3'-nucleotidase: surE.
- IDP <=> ITP. ATP + IDP <=> ADP + ITP (R00722, EC 2.7.4.6). Catalysed by nucleoside-diphosphate kinase: ndk.
- dAMP <=> dADP. ATP + dAMP <=> ADP + dADP (R01547, EC 2.7.4.3). Catalysed by adenylate kinase: adk.
- dAMP => Deoxyadenosine. dAMP + H2O <=> Deoxyadenosine + Orthophosphate (R02088, EC 3.1.3.5). Catalysed by 5'/3'-nucleotidase: surE.

## Modules complete in this genome
- Adenine ribonucleotide biosynthesis, IMP => ADP,ATP (M00049)
- Guanine ribonucleotide biosynthesis, IMP => GDP,GTP (M00050)
- Pyrimidine ribonucleotide biosynthesis, UMP => UDP/UTP,CDP/CTP (M00052)
- Deoxyribonucleotide biosynthesis, ADP/GDP/CDP/UDP => dATP/dGTP/dCTP/dUTP (M00053)
- Pyrimidine deoxyribonucleotide biosynthesis, UDP => dTTP (M00938)
